FRUCTOSE AND MANNOSE METABOLISM in an organism or community that the file does not name
Subsystem of reduced_model_S13 (LewisLabUCSD/iCHO3K), a genome-scale metabolic model of an organism or community that the file does not name. It holds 19 reactions and 28 genes.

1. Fucokinase (FK), EC 2.7.1.52
   atp c10h12n5o13p3 + l-fucose => H+ + adp c10h12n5o10p2 + l-fucose 1-phosphate  (cytosol)
   Genes: Fcsk

2. fucose-1-phosphate guanylyltransferase (F1PGT), EC 2.7.7.30
   H+ + gtp c10h12n5o14p3 + l-fucose 1-phosphate <=> diphosphate + gdp-l-fucose  (cytosol)
   Genes: Fpgt

3. hexokinase (D-mannose:ATP) (HEX4), EC 2.7.1.1, 2.7.1.7
   atp c10h12n5o13p3 + d-mannose => H+ + adp c10h12n5o10p2 + d-mannose 6-phosphate  (cytosol)
   Genes: Gck or Hk1 or Hk2 or Hk3 or Hkdc1

4. mannose-6-phosphate isomerase (MAN6PI), EC 5.3.1.8
   d-mannose 6-phosphate <=> d-fructose 6-phosphate  (cytosol)
   Genes: Mpi

5. phosphofructokinase (UTP-dependent) (r0191)
   Uridine 5'-triphosphate + d-fructose 6-phosphate => H+ + d-fructose 1,6-bisphosphate + udp c9h11n2o12p2  (cytosol)
   Genes: Pfkp or Pfkl or Pfkm or (Pfkp and Pfkl) or (Pfkp and Pfkm) or (Pfkm and Pfkl)

6. 6-phosphofructo-2-kinase (PFK26), EC 2.7.1.105
   atp c10h12n5o13p3 + d-fructose 6-phosphate => H+ + adp c10h12n5o10p2 + d fructose 2 6 bisphosphate c6h10o12p2  (cytosol)
   Genes: Pfkfb1 or Pfkfb3 or Pfkfb4 or Pfkfb2

7. Fructose-2,6-bisphosphate 2-phosphatase (FBP26), EC 3.1.3.46
   h2o + d fructose 2 6 bisphosphate c6h10o12p2 => phosphate + d-fructose 6-phosphate  (cytosol)
   Genes: Pfkfb1 or Pfkfb3 or Pfkfb4 or Pfkfb2 or Tigar

8. phosphomannomutase (PMANM), EC 5.4.2.8
   d-mannose 1-phosphate <=> d-mannose 6-phosphate  (cytosol)
   Genes: Pmm2 or Pmm1

9. GTP:alpha-D-mannose-1-phosphate guanylyltransferase Fructose and mannose metabolism EC:2.7.7.13 (r0208)
   H+ + gtp c10h12n5o14p3 + d-mannose 1-phosphate => diphosphate + gdp-d-mannose  (cytosol)
   Genes: Gmppa or Gmppb

10. GDP-D-mannose dehydratase (GMAND), EC 4.2.1.47
   gdp-d-mannose => h2o + gdp-4-dehydro-6-deoxy-d-mannose  (cytosol)
   Genes: Gmds

11. Glycolysis / Glyconeogenesis EC:2.7.1.1 (r0360)
   itp c10h11n4o14p3 + d-mannose => H+ + idp c10h11n4o11p2 + d-mannose 6-phosphate  (cytosol)
   Genes: Hk1 or Hk2 or Hk3

12. Glycolysis / Glyconeogenesis EC:2.7.1.1 (r0361)
   datp c10h12n5o12p3 + d-mannose => H+ + dadp c10h12n5o9p2 + d-mannose 6-phosphate  (cytosol)
   Genes: Hk1 or Hk2 or Hk3

13. D-sorbitol reductase (SBTR), EC 1.1.1.19, 1.1.1.2, 1.1.1.21
   H+ + NADPH + d-glucose => NADP+ + Sorbitol  (cytosol)
   Genes: Akr1a1 or Akr1b1

14. D-sorbitol dehydrogenase (D-fructose producing) (SBTD_D2), EC 1.1.1.14, 1.1.1.15
   NAD+ + Sorbitol => H+ + NADH + d-fructose  (cytosol)
   Genes: Sord

15. hexokinase (D-fructose:ATP) (HEX7), EC 2.7.1.1, 2.7.1.4
   atp c10h12n5o13p3 + d-fructose => H+ + adp c10h12n5o10p2 + d-fructose 6-phosphate  (cytosol)
   Genes: Gck or Hk1 or Hk2 or Hk3 or Hkdc1

16. ketohexokinase (KHK), EC 2.7.1.3
   atp c10h12n5o13p3 + d-fructose => H+ + adp c10h12n5o10p2 + d-fructose 1-phosphate  (cytosol)
   Genes: Khk

17. D-Fructose 1-phosphate D-glyceraldehyde-3-phosphate-lyase (FBA2), EC 4.1.2.13
   d-fructose 1-phosphate <=> dihydroxyacetone phosphate + d-glyceraldehyde  (cytosol)
   Genes: Aldoa or Aldob or Aldoc

18. Glycolysis / Glyconeogenesis EC:2.7.1.1 (r0357)
   itp c10h11n4o14p3 + d-fructose => H+ + d-fructose 6-phosphate + idp c10h11n4o11p2  (cytosol)
   Genes: Hk1 or Hk2 or Hk3

19. Glycolysis / Glyconeogenesis EC:2.7.1.1 (r0358)
   datp c10h12n5o12p3 + d-fructose => H+ + d-fructose 6-phosphate + dadp c10h12n5o9p2  (cytosol)
   Genes: Hk1 or Hk2 or Hk3